Path2Models BMID000000142820: Alanine, aspartate and glutamate metabolism
Organism: Thalassolituus oleivorans MIL-1
27 reactions and 24 genes.
The model assigns no subsystems; reactions are grouped by the KEGG pathway of their KEGG reaction, so a group may be only a fragment of its pathway. Arrows are two-way because the pipeline did not curate directions.

reaction | equation | compartment | EC | gene rule | PMID
5-phosphoribosylamine:diphosphate phospho-alpha-D-ribosyltransferase (glutamate-amidating) | H2O + L-glutamine zwitterion + 5-phosphoribosyl diphosphate <-> diphosphate(3-) + 5-phosphonato-D-ribosylaminium(1-) + L-glutamate | intracellular | 2.4.2.14 | purF | -
hydrogen-carbonate:L-glutamine amido-ligase (ADP-forming, carbamate-phosphorylating) | H2O + 2 ATP + L-glutamine zwitterion + bicarbonate <-> 2 H(+) + carbamoyl phosphate(2-) + 2 ADP + L-glutamate + phosphate | intracellular | 6.3.5.5 | carB or carA | -
carbamoyl-phosphate:L-aspartate carbamoyltransferase | H(+) + N-carbamoyl-L-aspartate(2-) + phosphate <-> carbamoyl phosphate(2-) + L-aspartate(1-) | intracellular | 2.1.3.2 | TOL_RS01280 | -
IMP:L-aspartate ligase (GDP-forming) | H(+) + IMP(2-) + L-aspartate(1-) + GTP <-> 2 H(+) + GDP(2-) + N(6)-(1,2-dicarboxylatoethyl)-AMP(4-) + phosphate | intracellular | 6.3.4.4 | TOL_RS14570 | -
N6-(1,2-dicarboxyethyl)AMP AMP-lyase (fumarate-forming) | AMP + fumarate(2-) <-> N(6)-(1,2-dicarboxylatoethyl)-AMP(4-) | intracellular | 4.3.2.2 | purB | -
L-Asparagine amidohydrolase | NH4(+) + L-aspartate(1-) <-> L-asparagine zwitterion + H2O | intracellular | 3.5.1.1, 3.5.1.38, 3.5.5.4 | TOL_RS05155 | -
L-aspartate:ammonia ligase (AMP-forming) | H(+) + diphosphate(3-) + AMP + L-asparagine zwitterion <-> NH4(+) + ATP + L-aspartate(1-) | intracellular | 6.3.1.1, 6.3.5.4 | TOL_RS05155 | -
L-Aspartic acid:oxygen oxidoreductase (deaminating) | H2O + dioxygen + L-aspartate(1-) <-> NH4(+) + hydrogen peroxide + oxaloacetate | intracellular | 1.4.3.15, 1.4.3.16, 1.4.3.2 | nadB | -
L-Alanine:NAD+ oxidoreductase (deaminating) | H2O + L-alanine zwitterion + NAD(+) <-> H(+) + NADH(2-) + NH4(+) + pyruvate | intracellular | 1.4.1.1 | ald or TOL_RS09410 | -
Succinate-semialdehyde:NAD+ oxidoreductase | 2 H(+) + NADH(2-) + succinate(2-) <-> 4-oxobutanoate + H2O + NAD(+) | intracellular | 1.2.1.16, 1.2.1.24 | TOL_RS07325 or TOL_RS07515 | -
L-glutamate:NAD+ oxidoreductase (transaminating) | H(+) + NADH(2-) + 2-oxoglutarate + L-glutamine zwitterion <-> NAD(+) + 2 L-glutamate | intracellular | 1.4.1.14 | TOL_RS15600 or gltB or TOL_RS05765 or TOL_RS10880 | -
L-Aspartate:2-oxoglutarate aminotransferase | oxaloacetate + L-glutamate <-> 2-oxoglutarate + L-aspartate(1-) | intracellular | 2.6.1.1 | TOL_RS10880 or TOL_RS09410 | -
L-Alanine:2-oxoglutarate aminotransferase | pyruvate + L-glutamate <-> 2-oxoglutarate + L-alanine zwitterion | intracellular | 2.6.1.2 | TOL_RS09410 or ald or TOL_RS10880 | -
L-Glutamate:NADP+ oxidoreductase (transaminating) | H(+) + 2-oxoglutarate + L-glutamine zwitterion + NADPH <-> NADP(+) + 2 L-glutamate | intracellular | 1.4.1.13 | TOL_RS15600 or gltB or TOL_RS05765 or TOL_RS10880 | -
L-glutamate:NAD+ oxidoreductase (deaminating) | H2O + NAD(+) + L-glutamate <-> H(+) + NADH(2-) + NH4(+) + 2-oxoglutarate | intracellular | 1.4.1.2, 1.4.1.3, 1.4.1.4 | TOL_RS05765 or TOL_RS10880 or TOL_RS15600 or gltB | -
L-Glutamate:NADP+ oxidoreductase (deaminating) | H2O + NADP(+) + L-glutamate <-> H(+) + NH4(+) + 2-oxoglutarate + NADPH | intracellular | 1.4.1.13, 1.4.1.2, 1.4.1.3, 1.4.1.4 | TOL_RS05765 or TOL_RS10880 or TOL_RS15600 or gltB | -
L-Glutamate:ammonia ligase (ADP-forming) | H(+) + L-glutamine zwitterion + ADP + phosphate <-> NH4(+) + ATP + L-glutamate | intracellular | 6.3.1.2 | TOL_RS07075 or glnT or glnA | -
(S)-1-pyrroline-5-carboxylate:NAD+ oxidoreductase | 2 H2O + (S)-1-pyrroline-5-carboxylate + NAD(+) <-> H(+) + NADH(2-) + L-glutamate | intracellular | 1.5.1.-, 1.5.1.12 | putA | -
(S)-1-pyrroline-5-carboxylate:NADP+ oxidoreductase | 2 H2O + (S)-1-pyrroline-5-carboxylate + NADP(+) <-> H(+) + NADPH + L-glutamate | intracellular | 1.5.1.12 | putA | -
L-glutamine:D-fructose-6-phosphate isomerase (deaminating) | L-glutamine zwitterion + beta-D-fructofuranose 6-phosphate(2-) <-> 2-ammonio-2-deoxy-D-glucopyranose 6-phosphate(1-) + L-glutamate | intracellular | 2.6.1.16 | glmS or cobB | -
L-Glutamine amidohydrolase | H2O + L-glutamine zwitterion <-> NH4(+) + L-glutamate | intracellular | 1.4.1.13, 1.4.7.1, 3.5.1.2, 3.5.1.38, 4.3.3.6, 6.3.5.4, 6.3.5.5 | TOL_RS07075 or glnT or glnA | -
L-aspartate:L-glutamine amido-ligase (AMP-forming) | H2O + ATP + L-glutamine zwitterion + L-aspartate(1-) <-> H(+) + diphosphate(3-) + AMP + L-asparagine zwitterion + L-glutamate | intracellular | 6.3.5.4 | TOL_RS05155 or TOL_RS15600 or gltB | -
L-Citrulline:L-aspartate ligase (AMP-forming) | H(+) + diphosphate(3-) + AMP + (N(omega)-L-arginino)succinate(1-) <-> L-citrulline zwitterion + ATP + L-aspartate(1-) | intracellular | 6.3.4.5 | TOL_RS11545 | -
L-alanine:oxaloacetate aminotransferase | pyruvate + L-aspartate(1-) <-> L-alanine zwitterion + oxaloacetate | intracellular | 2.6.1.12 | ald or TOL_RS09410 | -
L-Alanine:glyoxylate aminotransferase | pyruvate + glycine <-> L-alanine zwitterion + glyoxylate | intracellular | 2.6.1.44 | ald or TOL_RS09410 | -
Succinate-semialdehyde:NADP+ oxidoreductase | 2 H(+) + succinate(2-) + NADPH <-> 4-oxobutanoate + H2O + NADP(+) | intracellular | 1.2.1.16, 1.2.1.79 | TOL_RS07325 or TOL_RS07515 | -
2-(Nomega-L-arginino)succinate arginine-lyase (fumarate-forming) | L-argininium(1+) + fumarate(2-) <-> (N(omega)-L-arginino)succinate(1-) | intracellular | 4.3.2.1 | argH | -